EMBL GEMs Acaricomes phytoseiuli DSM 14247: PHAs Metabolism
Organism: Acaricomes phytoseiuli DSM 14247
6 reactions and 1 gene.
The model file names no subsystems; reactions are grouped by the subsystem or pathway that their identifiers have in BiGG, VMH, KEGG or MetaCyc, so a group may be only a fragment of its pathway.

1. 3 Hydroxyacyl ACPCoA Transacylase (3HAACOAT120)
   (R)-3-Hydroxydodecanoyl-[acyl-carrier protein] + CoA <-> Acyl carrier protein + (R)-3-Hydroxydodecanoyl-CoA  (cytosol)

2. 3 Hydroxyacyl ACPCoA Transacylase (3HAACOAT140)
   (R)-3-Hydroxytetradecanoyl-[acyl-carrier protein] + CoA <-> Acyl carrier protein + (R)-3-hydroxytetradecanoyl-coa  (cytosol)

3. 3 Hydroxyacyl ACPCoA Transacylase (3HAACOAT80)
   (R)-3-Hydroxyoctanoyl-[acyl-carrier protein] + CoA <-> Acyl carrier protein + (R)-Hydroxyoctanoyl-CoA  (cytosol)

4. 3R  3 Hydroxyacyl CoANADP oxidoreductase (RHACOAR80), EC 1.1.1.36
   3-Oxooctanoyl-CoA + H+ + NADPH <-> NADP+ + (R)-Hydroxyoctanoyl-CoA  (cytosol)
   Genes: WP_018134067.1

5. 3R  3 Hydroxyacyl CoANADP oxidoreductase (RHACOAR140), EC 1.1.1.36
   3-Oxotetradecanoyl-CoA + H+ + NADPH <-> NADP+ + (R)-3-hydroxytetradecanoyl-coa  (cytosol)
   Genes: WP_018134067.1

6. R  Hydroxyacyl CoANADP oxidoreductase (RHACOAR120)
   3-Oxododecanoyl-CoA + H+ + NADPH <-> NADP+ + (R)-3-Hydroxydodecanoyl-CoA  (cytosol)
   Genes: WP_018134067.1